Biosynthesis of cofactors - Christiangramia sp. OXR-203
KEGG pathway chrn01240
Organism: Christiangramia sp. OXR-203 (Prokaryotes > Bacteria > Bacteroidota > Christiangramia)
Derived from the reference map by orthology, which does not show that the pathway is active here.
Only part of this genome's gene assignments is listed here.
Class: Pathway map

Lipoic acid biosynthesis, plants and bacteria, octanoyl-ACP => dihydrolipoyl-E2/H (module M00881, complete in this genome):
Step 1: Octanoyl-[acp] => [Lipoyl-carrier protein E2]-N6-octanoyl-L-lysine. Reaction R12427.
Step 2: [Lipoyl-carrier protein E2]-N6-octanoyl-L-lysine => Enzyme N6-(dihydrolipoyl)lysine. [Lipoyl-carrier protein E2]-N6-octanoyl-L-lysine + [Fe-S] cluster scaffold protein carrying a [4Fe-4S]2+ cluster + 2 S-Adenosyl-L-methionine + 2 Reduced [2Fe-2S] ferredoxin + 8 H+ <=> Enzyme N6-(dihydrolipoyl)lysine + [Fe-S] cluster scaffold protein + 2 Hydrogen sulfide + 4 Fe2+ + 2 L-Methionine + 2 5'-Deoxyadenosine + 2 Oxidized [2Fe-2S] ferredoxin (R12423, EC 2.8.1.8). Catalysed by lipoyl synthase: lipA (T8I65_03340).
Step 3: From the substrate of step 1: Octanoyl-[acp] => [Glycine cleavage system H]-N6-octanoyl-L-lysine. Reaction R12428.
Step 4: [Glycine cleavage system H]-N6-octanoyl-L-lysine => Dihydrolipoylprotein. [Glycine cleavage system H]-N6-octanoyl-L-lysine + [Fe-S] cluster scaffold protein carrying a [4Fe-4S]2+ cluster + 2 S-Adenosyl-L-methionine + 2 Reduced [2Fe-2S] ferredoxin + 8 H+ <=> Dihydrolipoylprotein + [Fe-S] cluster scaffold protein + 2 Hydrogen sulfide + 4 Fe2+ + 2 L-Methionine + 2 5'-Deoxyadenosine + 2 Oxidized [2Fe-2S] ferredoxin (R12424, EC 2.8.1.8). Catalysed by lipoyl synthase: lipA.

Further reactions:
* L-Glutamate => L-Glutamyl-tRNA(Glu). tRNA(Glu) + L-Glutamate + ATP <=> L-Glutamyl-tRNA(Glu) + Diphosphate + AMP (R05578, EC 6.1.1.17). Catalysed by glutamyl-tRNA synthetase: gltX (T8I65_00645).
* L-Glutamyl-tRNA(Glu) => (S)-4-Amino-5-oxopentanoate. L-Glutamyl-tRNA(Glu) + NADPH + H+ <=> (S)-4-Amino-5-oxopentanoate + tRNA(Glu) + NADP+ (R04109, EC 1.2.1.70). Catalysed by glutamyl-tRNA reductase: hemA (T8I65_01005).
* Malonyl-[acp] methyl ester => 3-Ketoglutaryl-[acp] methyl ester. Malonyl-[acp] methyl ester + Malonyl-[acyl-carrier protein] <=> 3-Ketoglutaryl-[acp] methyl ester + CO2 + Acyl-carrier protein (R10115, EC 2.3.1.179). Catalysed by 3-oxoacyl-[acyl-carrier-protein] synthase II: fabF (T8I65_00065).
* Glutaryl-[acp] methyl ester => 3-Ketopimeloyl-[acp] methyl ester. Glutaryl-[acp] methyl ester + Malonyl-[acyl-carrier protein] <=> 3-Ketopimeloyl-[acp] methyl ester + CO2 + Acyl-carrier protein (R10119, EC 2.3.1.179). Catalysed by 3-oxoacyl-[acyl-carrier-protein] synthase II: fabF.
* GTP => 2,5-Diamino-6-(5-phospho-D-ribosylamino)pyrimidin-4(3H)-one. GTP + 4 H2O <=> Formate + 2,5-Diamino-6-(5-phospho-D-ribosylamino)pyrimidin-4(3H)-one + 2 Orthophosphate (R00425, EC 3.5.4.25). Catalysed by 3,4-dihydroxy 2-butanone 4-phosphate synthase / GTP cyclohydrolase II: ribB (T8I65_05050).
* D-Ribulose 5-phosphate => L-3,4-Dihydroxybutan-2-one 4-phosphate. D-Ribulose 5-phosphate <=> L-3,4-Dihydroxybutan-2-one 4-phosphate + Formate (R07281, EC 4.1.99.12). Catalysed by 3,4-dihydroxy 2-butanone 4-phosphate synthase / GTP cyclohydrolase II: ribB.
* Thiamin monophosphate => Thiamin diphosphate. ATP + Thiamin monophosphate <=> ADP + Thiamin diphosphate (R00617, EC 2.7.4.16). Catalysed by thiamine-monophosphate kinase: thiL (T8I65_01495).
* 3-Methyl-2-oxobutanoic acid => 2-Dehydropantoate. 5,10-Methylenetetrahydrofolate + 3-Methyl-2-oxobutanoic acid + H2O <=> Tetrahydrofolate + 2-Dehydropantoate (R01226, EC 2.1.2.11). Catalysed by 3-methyl-2-oxobutanoate hydroxymethyltransferase: panB (T8I65_05430).
* L-Glutamine => Carbamoyl phosphate. 2 ATP + L-Glutamine + HCO3- + H2O <=> 2 ADP + Orthophosphate + L-Glutamate + Carbamoyl phosphate (R00575, EC 6.3.5.5). Catalysed by carbamoyl-phosphate synthase large subunit: carB (T8I65_09965).
* Orotate + 5-Phospho-alpha-D-ribose 1-diphosphate => Orotidine 5'-phosphate. Orotidine 5'-phosphate + Diphosphate <=> Orotate + 5-Phospho-alpha-D-ribose 1-diphosphate (R01870, EC 2.4.2.10). Catalysed by orotate phosphoribosyltransferase: pyrE (T8I65_03425).
* Dethiobiotin => Biotin. Dethiobiotin + Sulfur donor + 2 S-Adenosyl-L-methionine + 2 e- + 2 H+ <=> Biotin + 2 L-Methionine + 2 5'-Deoxyadenosine (R01078, EC 2.8.1.6). Catalysed by biotin synthase: bioB (T8I65_14965).
* L-Aspartate => beta-Alanine. L-Aspartate <=> beta-Alanine + CO2 (R00489, EC 4.1.1.11). Catalysed by aspartate 1-decarboxylase: panD (T8I65_15085).
* UMP <=> UDP. ATP + UMP <=> ADP + UDP (R00158, EC 2.7.4.22). Catalysed by uridylate kinase: pyrH (T8I65_14135).
* Chorismate => 4-Amino-4-deoxychorismate. Chorismate + L-Glutamine <=> 4-Amino-4-deoxychorismate + L-Glutamate (R01716, EC 2.6.1.85). Catalysed by para-aminobenzoate synthetase component I: pabB (T8I65_05140).
* Enzyme N6-(dihydrolipoyl)lysine <=> Enzyme N6-(lipoyl)lysine. Enzyme N6-(dihydrolipoyl)lysine + NAD+ <=> Enzyme N6-(lipoyl)lysine + NADH + H+ (R07618, EC 1.8.1.4). Catalysed by dihydrolipoyl dehydrogenase: lpdA (T8I65_05110), lpdA (T8I65_06855).
* L-Methionine => S-Adenosyl-L-methionine. Orthophosphate + Diphosphate + S-Adenosyl-L-methionine <=> ATP + L-Methionine + H2O (R00177, EC 2.5.1.6). Catalysed by S-adenosylmethionine synthetase: metK (T8I65_13075).

Modules complete in this genome:
* Lipoic acid biosynthesis, plants and bacteria, octanoyl-ACP => dihydrolipoyl-E2/H (M00881)
